Triacylglycerol Degradation TG(16:0/18:2(9Z,12Z)/20:1(13Z)) (SMP0012525, PW013388)

Organism: Arabidopsis thaliana
Category: Metabolite Pathway / Metabolic

Description:
In higher plants, the primary seed storage reserve is triacylglycerol rather than carbohydrates. Thus, triacylglycerol degradation is an important pathway from which plants obtain energy for growth. First, triacylglycerol lipase, an enzyme localized to the oil body (storage vacuole) membrane, catalyzes the conversion of a triglyceride into a 1,2-diglyceride. Second, the predicted enzyme diglyceride lipase (coloured orange in the image) is theorized to catalyze the conversion of a 1,2-diglyceride iinto a 2-acylglycerol. Third, a 2-acylglycerol is spontaneously converted into a 1-monoglyceride. Fourth, acylhydrolase catalyzes the conversion of a 1-monoglyceride into glycerol. Fifth, glycerol kinase catalyzes the conversion of glycerol into glycerol 3-phosphate. Sixth, glycerol-3-phosphate dehydrogenase (coloured dark green in the image), localized to the mitochondrial inner membrane, catalyzes the conversion of glycerol 3-phosphate into glycerone phosphate.

Steps:
1. Water + TG(16:0/18:2(9Z,12Z)/20:1(13Z)) => Hydrogen Ion + Paullinic acid + DG(16:0/18:2(9Z,12Z)/0:0); enzyme: triacylglycerol lipase (SDP1); EC 3.1.1.3
2. Water + DG(16:0/18:2(9Z,12Z)/0:0) => Palmitic acid + Hydrogen Ion + MG(0:0/18:2(9Z,12Z)/0:0); enzyme: diglyceride lipase (?); EC 3.1.1.34/3.1.1.79
3. MG(0:0/18:2(9Z,12Z)/0:0) => MG(18:2(9Z,12Z)/0:0/0:0); spontaneous
4. Water + MG(18:2(9Z,12Z)/0:0/0:0) => Glycerol + Linoleic acid + Hydrogen Ion; enzyme: acylhydrolase (DSEL); EC 3.1.1.23
5. Glycerol + Adenosine triphosphate <=> Adenosine diphosphate + Hydrogen Ion + Glycerol 3-phosphate; enzyme: glycerol kinase (NHO1); EC 2.7.1.30
6. Transport: Glycerol 3-phosphate [Cytosol] => Glycerol 3-phosphate [Mitochondrial Inner Membrane]; transporter: glycerol 3-phosphate transporter (?)
7. Glycerol 3-phosphate + an electron-transfer quinone => Glycerone phosphate + electron-transfer quinol; enzyme: glycerol-3-phosphate dehydrogenase (SDP6); EC 1.1.5.3

Linked pathways:
diacylglycerol and triacylglycerol biosynthesis via TG(16:0/18:2(9Z,12Z)/20:1(13Z))

Proteins:
glycerol kinase (NHO1, Q9M8L4); acylhydrolase (DSEL, O49523); glycerol 3-phosphate transporter (?, Z0Z000); glycerol-3-phosphate dehydrogenase (SDP6, Q9SS48); diglyceride lipase (?, Z0Z000); triacylglycerol lipase (SDP1, Q9LZA6)

Metabolites:
Adenosine diphosphate; Adenosine triphosphate; DG(16:0/18:2(9Z,12Z)/0:0); Glycerol; Glycerol 3-phosphate; Glycerone phosphate; Hydrogen Ion; Linoleic acid; MG(0:0/18:2(9Z,12Z)/0:0); MG(18:2(9Z,12Z)/0:0/0:0); Palmitic acid; Paullinic acid; TG(16:0/18:2(9Z,12Z)/20:1(13Z)); Water; an electron-transfer quinone; electron-transfer quinol

References:
PMID 22303259, PMID 21477884, PMID 14756771, PMID 12586344, PMID 11130712, PMID 27862469, PMID 11130713